LF_bin_15_pep (JianfengLiu1/Biohydrogen_GEMs_iMeta): Galactose metabolism
Organism: an organism or community that the file does not name
3 reactions and 1 gene.
The model file names no subsystems; reactions are grouped by the subsystem or pathway that their identifiers have in BiGG, VMH, KEGG or MetaCyc, so a group may be only a fragment of its pathway.

reaction | equation | compartment | EC | gene rule | PMID
CT6PT | CTP + D-Tagatose 6-phosphate -> CDP + H+ + D-Tagatose 1,6-biphosphate | cytosol | - | LF_bin_15_GM001725 | -
Galactose 1 phosphate uridylyltransferase | Alpha-D-Galactose 1-phosphate + H+ + UTP <-> Diphosphate + UDPgalactose | cytosol | 2.7.7.10, 2.7.7.64 | - | -
UT6PT | D-Tagatose 6-phosphate + UTP -> H+ + D-Tagatose 1,6-biphosphate + UDP | cytosol | - | LF_bin_15_GM001725 | -